KBase model GCF_001936235.1: Terpenoid backbone biosynthesis
Organism: Lactobacillus jensenii
9 reactions and 7 genes.
The model file names no subsystems; reactions are grouped by the subsystem or pathway that their identifiers have in BiGG, VMH, KEGG or MetaCyc, so a group may be only a fragment of its pathway.

reaction | equation | compartment | EC | gene rule | PMID
(R)-Mevalonate:NADP+ oxidoreductase (CoA acylating) | 2 NADPH + 2 H+ + HMG-CoA → 2 NADP + CoA + Mevalonic acid | cytosol | 1.1.1.34 | - | -
ATP:(R)-mevalonate 5-phosphotransferase | ATP + Mevalonic acid ⇌ ADP + H+ + 5-phosphomevalonate | cytosol | 2.7.1.36 | mvk [BUE77_RS04445] | -
ATP:(R)-5-phosphomevalonate phosphotransferase | ATP + H+ + 5-phosphomevalonate ⇌ ADP + 5-diphosphomevalonate | cytosol | 2.7.4.2 | BUE77_RS04435 | -
ATP:(R)-5-diphosphomevalonate carboxy-lyase (adding ATP; isopentenyl-diphosphate-forming) | ATP + 5-diphosphomevalonate → ADP + Phosphate + CO2 + Isopentenyldiphosphate | cytosol | 4.1.1.33 | mvaD [BUE77_RS04440] | -
trans,trans-Farnesyl-diphosphate:isopentenyl-diphosphate farnesyltranstransferase | Isopentenyldiphosphate + Farnesyldiphosphate → PPi + H+ + Geranylgeranyl diphosphate | cytosol | 2.5.1.29 | BUE77_RS02560 | -
Isopentenyl-diphosphate delta3-delta2-isomerase | Isopentenyldiphosphate ⇌ DMAPP | cytosol | 5.3.3.2 | fni [BUE77_RS04430] | -
Dimethylallyl-diphosphate:isopentenyl-diphosphate | Isopentenyldiphosphate + DMAPP → PPi + H+ + Geranyldiphosphate | cytosol | 2.5.1.1 | BUE77_RS03620 | -
Geranyl-diphosphate:isopentenyl-diphosphate geranyltrans-transferase | Isopentenyldiphosphate + Geranyldiphosphate → PPi + H+ + Farnesyldiphosphate | cytosol | 2.5.1.10 | BUE77_RS03620 | -
Undecaprenyl diphosphate synthase | 8 Isopentenyldiphosphate + Farnesyldiphosphate ⇌ 8 PPi + 8 H+ + Bactoprenyl diphosphate | cytosol | 2.5.1.31 | BUE77_RS03880 | -

Genes: BUE77_RS02560, fni, mvaD, mvk, BUE77_RS03620, BUE77_RS04435, BUE77_RS03880